CoA synthesis in Escherichia coli KTE10
Subsystem of AGORA2 Escherichia coli KTE10, a genome-scale metabolic model of Escherichia coli KTE10, version 2.01. It holds 13 reactions and 11 genes.

1. ATP:Pantothenate 4-Phosphotransferase, EC 2.7.1.33
   ATP + pantetheine ⇌ ADP + H+ + Pantetheine 4-phosphate  (cytosol)
   Genes: 1169330.3.1456_7.peg

2. Phosphopantetheine Adenylyltransferase (Ec 2.7.7.3)
   ATP + H+ + Pantetheine 4-phosphate → Dephospho-CoA + Diphosphate  (cytosol)
   Genes: 1169330.3.1081_15.peg

3. Dephospho Coenzyme A Kinase, EC 2.7.1.24
   ATP + Dephospho-CoA → ADP + CoA + H+  (cytosol)
   Genes: 1169330.3.2086_12.peg

4. 2 dehydropantoate formaldehyde lyase 3 methyl 2 oxobutanoate forming
   2-Dehydropantoate ⇌ 3-methyl-2-oxobutanoate + formaldehyde  (cytosol)
   Genes: WCM_RS16420

5. 3-methyl-2-oxobutanoate hydroxymethyltransferase, EC 2.1.2.11
   3-methyl-2-oxobutanoate + H2O + 5,10-Methylenetetrahydrofolate → 2-Dehydropantoate + 5,6,7,8-Tetrahydrofolate  (cytosol)
   Genes: 1169330.3.2118.peg

6. 2-dehydropantoate 2-reductase, EC 1.1.1.169
   2-Dehydropantoate + H+ + NADPH → NADP+ + (R)-Pantoate  (cytosol)
   Genes: 1169330.3.2405.peg

7. pantothenate synthase, EC 6.3.2.1
   beta-alanine + ATP + (R)-Pantoate → AMP + H+ + (R)-Pantothenate + Diphosphate  (cytosol)
   Genes: 1169330.3.2117.peg

8. Pantothenate Kinase, EC 2.7.1.33
   ATP + (R)-Pantothenate → D-4-Phosphopantothenate + ADP + H+  (cytosol)
   Genes: 1169330.3.1456_7.peg

9. Phosphopantothenate-Cysteine Ligase, EC 6.3.2.-, 6.3.2.5
   D-4-Phosphopantothenate + ATP + L-cysteine → N-((R)-4-Phosphopantothenoyl)-L-cysteine + AMP + H+ + Diphosphate  (cytosol)
   Genes: WCM_RS18315

10. Phosphopantothenoylcysteine Decarboxylase, EC 4.1.1.36
   N-((R)-4-Phosphopantothenoyl)-L-cysteine + H+ → CO2 + Pantetheine 4-phosphate  (cytosol)
   Genes: 1169330.3.1086.peg

11. (R)-4-Phosphopantothenate:L-Cysteine Ligase Ec:6.3.2.5
   D-4-Phosphopantothenate + CTP + L-cysteine → N-((R)-4-Phosphopantothenoyl)-L-cysteine + CMP + H+ + Diphosphate  (cytosol)
   Genes: 1169330.3.1086.peg

12. acyl-carrier protein synthase, EC 2.7.8.7
   apoprotein + CoA → acyl carrier protein + H+ + adenosine 3,5-bismonophosphate(4-)  (cytosol)
   Genes: WCM_RS00730

13. [acyl-carrier-protein] phosphodiesterase, EC 3.1.4.14
   acyl carrier protein + H2O → apoprotein + H+ + Pantetheine 4-phosphate  (cytosol)
   Genes: WCM_RS12295

Genes: WCM_RS16420, WCM_RS00730, WCM_RS12295, 1169330.3.2086_12.peg, 1169330.3.2405.peg, 1169330.3.2118.peg, 1169330.3.2117.peg, 1169330.3.1456_7.peg, 1169330.3.1086.peg, WCM_RS18315, 1169330.3.1081_15.peg